Pathway: Valine, leucine and isoleucine biosynthesis - Corynebacterium diphtheriae CDCE 8392
KEGG pathway cdd00290
Organism: Corynebacterium diphtheriae CDCE 8392 (Prokaryotes > Bacteria > Actinomycetota > Corynebacterium)
The steps and any description are KEGG's general ones. This genome's genes are matched to them by orthology.
Class: Metabolism > Amino acid metabolism

[Valine/isoleucine biosynthesis, pyruvate => valine / 2-oxobutanoate => isoleucine (module M00019, complete in this genome)]
(1) Pyruvate => (S)-2-Acetolactate. (S)-2-Acetolactate + CO2 <=> 2 Pyruvate (R00226, EC 2.2.1.6). Catalysed by acetolactate synthase I/II/III large subunit: ilvB (CDCE8392_1004); acetolactate synthase I/III small subunit: ilvN (CDCE8392_1005).
(2) (S)-2-Acetolactate <=> 3-Hydroxy-3-methyl-2-oxobutanoic acid (R05071, EC 1.1.1.86). Catalysed by ketol-acid reductoisomerase: ilvC (CDCE8392_1006).
(3) 3-Hydroxy-3-methyl-2-oxobutanoic acid <=> (R)-2,3-Dihydroxy-3-methylbutanoate. (R)-2,3-Dihydroxy-3-methylbutanoate + NADP+ <=> 3-Hydroxy-3-methyl-2-oxobutanoic acid + NADPH + H+ (R04440, EC 1.1.1.86). Catalysed by ketol-acid reductoisomerase: ilvC.
  Alternative to steps 2-3: (S)-2-Acetolactate => (R)-2,3-Dihydroxy-3-methylbutanoate. (R)-2,3-Dihydroxy-3-methylbutanoate + NADP+ <=> (S)-2-Acetolactate + NADPH + H+ (R04439, EC 1.1.1.86). Catalysed by ketol-acid reductoisomerase: ilvC.
(4) (R)-2,3-Dihydroxy-3-methylbutanoate => 3-Methyl-2-oxobutanoic acid. (R)-2,3-Dihydroxy-3-methylbutanoate <=> 3-Methyl-2-oxobutanoic acid + H2O (R04441, EC 4.2.1.9). Catalysed by dihydroxy-acid dehydratase: ilvD (CDCE8392_1002).
(5) 3-Methyl-2-oxobutanoic acid => L-Valine. L-Valine + 2-Oxoglutarate <=> 3-Methyl-2-oxobutanoic acid + L-Glutamate (R01214, EC 2.6.1.42). Catalysed by branched-chain amino acid aminotransferase: ilvE (CDCE8392_1542).
(6) New starting compound: 2-Oxobutanoate => (S)-2-Aceto-2-hydroxybutanoate. Pyruvate + 2-Oxobutanoate <=> (S)-2-Aceto-2-hydroxybutanoate + CO2 (R08648, EC 2.2.1.6). Catalysed by acetolactate synthase I/II/III large subunit: ilvB; acetolactate synthase I/III small subunit: ilvN.
(7) (S)-2-Aceto-2-hydroxybutanoate <=> (R)-3-Hydroxy-3-methyl-2-oxopentanoate (R05069, EC 1.1.1.86). Catalysed by ketol-acid reductoisomerase: ilvC.
(8) (R)-3-Hydroxy-3-methyl-2-oxopentanoate <=> (R)-2,3-Dihydroxy-3-methylpentanoate. (R)-2,3-Dihydroxy-3-methylpentanoate + NADP+ <=> (R)-3-Hydroxy-3-methyl-2-oxopentanoate + NADPH + H+ (R05068, EC 1.1.1.86). Catalysed by ketol-acid reductoisomerase: ilvC.
(9) (R)-2,3-Dihydroxy-3-methylpentanoate => (S)-3-Methyl-2-oxopentanoic acid. (R)-2,3-Dihydroxy-3-methylpentanoate <=> (S)-3-Methyl-2-oxopentanoic acid + H2O (R05070, EC 4.2.1.9). Catalysed by dihydroxy-acid dehydratase: ilvD.
(10) (S)-3-Methyl-2-oxopentanoic acid => L-Isoleucine. L-Isoleucine + 2-Oxoglutarate <=> (S)-3-Methyl-2-oxopentanoic acid + L-Glutamate (R02199, EC 2.6.1.42). Catalysed by branched-chain amino acid aminotransferase: ilvE.

[Leucine biosynthesis, 2-oxoisovalerate => 2-oxoisocaproate (module M00432, complete in this genome)]
(1) 3-Methyl-2-oxobutanoic acid + Acetyl-CoA => alpha-Isopropylmalate. alpha-Isopropylmalate + CoA <=> Acetyl-CoA + 3-Methyl-2-oxobutanoic acid + H2O (R01213, EC 2.3.3.13). Catalysed by 2-isopropylmalate synthase: leuA (CDCE8392_0222).
(2) alpha-Isopropylmalate <=> (2R,3S)-3-Isopropylmalate. alpha-Isopropylmalate <=> 2-Isopropylmaleate + H2O (R03968, EC 4.2.1.33). Catalysed by 3-isopropylmalate/(R)-2-methylmalate dehydratase large subunit: leuC (CDCE8392_1029); 3-isopropylmalate/(R)-2-methylmalate dehydratase small subunit: leuD (CDCE8392_1030). Then: (2R,3S)-3-Isopropylmalate <=> 2-Isopropylmaleate + H2O (R04001, EC 4.2.1.33). Catalysed by 3-isopropylmalate/(R)-2-methylmalate dehydratase large subunit: leuC; 3-isopropylmalate/(R)-2-methylmalate dehydratase small subunit: leuD.
(3) (2R,3S)-3-Isopropylmalate => 4-Methyl-2-oxopentanoate. (2R,3S)-3-Isopropylmalate + NAD+ <=> (2S)-2-Isopropyl-3-oxosuccinate + NADH + H+ (R04426, EC 1.1.1.85). Catalysed by 3-isopropylmalate dehydrogenase: leuB (CDCE8392_1011). Then: 4-Methyl-2-oxopentanoate + CO2 <=> (2S)-2-Isopropyl-3-oxosuccinate (R01652). Non-enzymatic.

[Isoleucine biosynthesis, pyruvate => 2-oxobutanoate (module M00535, partly present)]
(1) Pyruvate => (R)-2-Methylmalate. Reaction R07399. No gene is listed for this step.
(2) (R)-2-Methylmalate => 2-Methylmaleate. (R)-2-Methylmalate <=> 2-Methylmaleate + H2O (R03896, EC 4.2.1.35). Catalysed by 3-isopropylmalate/(R)-2-methylmalate dehydratase large subunit: leuC; 3-isopropylmalate/(R)-2-methylmalate dehydratase small subunit: leuD.
(3) 2-Methylmaleate => D-erythro-3-Methylmalate. 2-Methylmaleate + H2O <=> D-erythro-3-Methylmalate (R03898, EC 4.2.1.35). Catalysed by 3-isopropylmalate/(R)-2-methylmalate dehydratase large subunit: leuC; 3-isopropylmalate/(R)-2-methylmalate dehydratase small subunit: leuD.
(4) D-erythro-3-Methylmalate => 2-Oxobutanoate. 2-Oxobutanoate + CO2 + NADH + H+ <=> D-erythro-3-Methylmalate + NAD+ (R00994, EC 1.1.1.85). Catalysed by 3-isopropylmalate dehydrogenase: leuB.

[Further reactions]
  L-Threonine => 2-Oxobutanoate. L-Threonine <=> 2-Oxobutanoate + Ammonia (R00996, EC 4.3.1.19). Catalysed by threonine dehydratase: ilvA (CDCE8392_1487).
  3-Methyl-2-oxobutanoic acid <=> L-Valine. L-Valine + Pyruvate <=> 3-Methyl-2-oxobutanoic acid + L-Alanine (R01215, EC 2.6.1.66). Catalysed by alanine-synthesizing transaminase: alaT (CDCE8392_2045).
  L-Leucine <=> 4-Methyl-2-oxopentanoate. L-Leucine + 2-Oxoglutarate <=> 4-Methyl-2-oxopentanoate + L-Glutamate (R01090, EC 2.6.1.42). Catalysed by branched-chain amino acid aminotransferase: ilvE.

[Modules complete in this genome]
  Valine/isoleucine biosynthesis, pyruvate => valine / 2-oxobutanoate => isoleucine (M00019)
  Isoleucine biosynthesis, threonine => 2-oxobutanoate => isoleucine (M00570)
  Leucine biosynthesis, 2-oxoisovalerate => 2-oxoisocaproate (M00432)
